Sulfur cycle - Jatrophihabitans telluris
KEGG pathway jtl01320
Organism: Jatrophihabitans telluris (Prokaryotes > Bacteria > Actinomycetota > Jatrophihabitans)
Derived from the reference map by orthology, which does not show that the pathway is active here.
Only part of this genome's gene assignments is listed here.
Class: Pathway map

[Assimilatory sulfate reduction, sulfate => H2S (module M00176, complete in this genome)]
(1) Sulfate => Adenylyl sulfate. ATP + Sulfate <=> Diphosphate + Adenylyl sulfate (R00529, EC 2.7.7.4). Catalysed by sulfate adenylyltransferase subunit 1: M6D93_12950; sulfate adenylyltransferase subunit 2: cysD (M6D93_12955).
(2) Adenylyl sulfate => 3'-Phosphoadenylyl sulfate. ATP + Adenylyl sulfate <=> ADP + 3'-Phosphoadenylyl sulfate (R00509, EC 2.7.1.25). Catalysed by adenylylsulfate kinase: cysC (M6D93_12960).
(3) 3'-Phosphoadenylyl sulfate => Sulfite. Reaction R02021.
(4) Sulfite => Hydrogen sulfide. Reaction R00858 or R00859.

[Modules complete in this genome]
* Assimilatory sulfate reduction, sulfate => H2S (M00176)
